NT5002 (franciscozorrilla/melanie_screen_GEMs): Methylglyoxal Metabolism
Organism: an organism or community that the file does not name
5 reactions and 8 genes.
The model file names no subsystems; reactions are grouped by the subsystem or pathway that their identifiers have in BiGG, VMH, KEGG or MetaCyc, so a group may be only a fragment of its pathway.

- H+ + D-Lactaldehyde + NADH <=> (R)-Propane-1,2-diol + NAD+ in the cytosol. Lacaldehyde reductase (R-propane-1,2-diol forming) (EC 1.1.1.77), encoded by NZ_CP072255_1_3007.
- Dihydroxyacetone phosphate => Methylglyoxal + Phosphate in the cytosol. Methylglyoxal synthase (EC 4.2.3.3), encoded by NZ_CP072255_1_1695 or NZ_CP072255_1_2733 or NZ_CP072255_1_425 (can also be spontaneous).
- H+ + Methylglyoxal + NADPH => Acetol + NADP+ in the cytosol. Aldose reductase (methylglyoxal) (EC 1.1.1.-), encoded by NZ_CP072255_1_2987.
- Reduced glutathione + Methylglyoxal => (R)-S-Lactoylglutathione in the cytosol. Lactoylglutathione lyase (EC 4.4.1.5), encoded by NZ_CP072255_1_2205.
- H2O + (R)-S-Lactoylglutathione => Reduced glutathione + H+ + D-Lactate in the cytosol. Hydroxyacylglutathione hydrolase (EC 3.1.2.6), encoded by NZ_CP072255_1_2110 or NZ_CP072255_1_999.

Genes: NZ_CP072255_1_2987, NZ_CP072255_1_2110, NZ_CP072255_1_999, NZ_CP072255_1_3007, NZ_CP072255_1_2205, NZ_CP072255_1_1695, NZ_CP072255_1_2733, NZ_CP072255_1_425